ecModel_batch (SysBioChalmers/EnzymeConstrained_humanModels): Transport reactions (part 5 of 15)
Organism: Homo sapiens
3328 reactions and 348 genes.

927. HMR_5735
   homoserine [cytosol] + leucine [extracellular] + Na+ [extracellular] → homoserine [extracellular] + leucine [cytosol] + Na+ [cytosol]
   Genes: SLC7A6

928. HMR_6383
   H+ [cytosol] + homoserine [extracellular] + Na+ [extracellular] → H+ [extracellular] + homoserine [cytosol] + Na+ [cytosol]
   Genes: SLC7A2 or SLC7A1

929. HMR_5750
   homoserine [cytosol] + Na+ [extracellular] + proline [extracellular] → homoserine [extracellular] + Na+ [cytosol] + proline [cytosol]
   Genes: SLC7A6

930. (reversible) (HMR_5441_REV)
   homoserine [extracellular] → homoserine [cytosol]
   Genes: SLC43A1

931. HMR_5780
   homoserine [cytosol] + Na+ [extracellular] + valine [extracellular] → homoserine [extracellular] + Na+ [cytosol] + valine [cytosol]
   Genes: SLC7A6

932. (reversible) (HMR_5510_REV)
   homoserine [extracellular] + serine [cytosol] → homoserine [cytosol] + serine [extracellular]
   Genes: SLC7A5

933. HMR_5795
   homoserine [cytosol] + Na+ [extracellular] + threonine [extracellular] → homoserine [extracellular] + Na+ [cytosol] + threonine [cytosol]
   Genes: SLC7A6

934. (reversible) (HMR_5521_REV)
   homoserine [extracellular] + methionine [cytosol] → homoserine [cytosol] + methionine [extracellular]
   Genes: SLC7A5

935. (reversible) (HMR_5471_REV)
   glycine [extracellular] + homoserine [cytosol] → glycine [cytosol] + homoserine [extracellular]
   Genes: SLC7A5

936. Transport of Glycine   via Proton Symport, Reversible, Lysosomal (reversible) (GLYt2rL_REV), EC 2.7.1.31
   glycine [cytosol] + H+ [cytosol] → glycine [lysosome] + H+ [lysosome]
   Genes: SLC36A1

937. HMR_5053
   glycine [lysosome] → glycine [cytosol]
   Genes: SLC36A1

938. Hydrolysis of Glycylycine for Uptake (reversible) (No1) (GLYGLYCNc_REVNo1)
   2 glycine [cytosol] + 4.4803e-06 prot_Q96KP4 [extracellular] → H2O [cytosol] + Glycyl-Glycine [cytosol]
   Genes: CNDP2

939. Hydrolysis of Glycylycine for Uptake (No1) (GLYGLYCNcNo1)
   H2O [cytosol] + Glycyl-Glycine [cytosol] + 4.4803e-06 prot_Q96KP4 [extracellular] → 2 glycine [cytosol]
   Genes: CNDP2

940. Hydrolysis of Glycylsarcosine for Uptake (reversible) (No1) (GLYSARCNc_REVNo1)
   glycine [cytosol] + sarcosine [cytosol] + 6.6677e-06 prot_O14773 [extracellular] → H2O [cytosol] + Glycylsarcosine [cytosol]
   Genes: TPP1

941. Hydrolysis of Glycylsarcosine for Uptake (No1) (GLYSARCNcNo1)
   H2O [cytosol] + Glycylsarcosine [cytosol] + 6.6677e-06 prot_O14773 [extracellular] → glycine [cytosol] + sarcosine [cytosol]
   Genes: TPP1

942. Hydrolysis of Glycylproline (reversible) (No1) (PROGLYPRO1c_REVNo1)
   glycine [cytosol] + proline [cytosol] + 4.067e-07 prot_P12955 [extracellular] → H2O [cytosol] + L-Prolinylglycine [cytosol]
   Genes: PEPD

943. Hydrolysis of Glycylproline (No1) (PROGLYPRO1cNo1)
   H2O [cytosol] + L-Prolinylglycine [cytosol] + 4.067e-07 prot_P12955 [extracellular] → glycine [cytosol] + proline [cytosol]
   Genes: PEPD

944. Hydrolysis of Glycylleucine (reversible) (No1) (GLYLEUHYDROc_REVNo1)
   glycine [cytosol] + leucine [cytosol] + 4.4803e-06 prot_Q96KP4 [extracellular] → H2O [cytosol] + Glycylleucine [cytosol]
   Genes: CNDP2

945. Hydrolysis of Glycylleucine (No1) (GLYLEUHYDROcNo1)
   H2O [cytosol] + Glycylleucine [cytosol] + 4.4803e-06 prot_Q96KP4 [extracellular] → glycine [cytosol] + leucine [cytosol]
   Genes: CNDP2

946. Hydrolysis of Prolylglycine (reversible) (No1) (GLYPROPRO1c_REVNo1)
   glycine [cytosol] + proline [cytosol] + 4.067e-07 prot_P12955 [extracellular] → H2O [cytosol] + Glycylproline [cytosol]
   Genes: PEPD

947. Hydrolysis of Prolylglycine (No1) (GLYPROPRO1cNo1)
   H2O [cytosol] + Glycylproline [cytosol] + 4.067e-07 prot_P12955 [extracellular] → glycine [cytosol] + proline [cytosol]
   Genes: PEPD

948. HMR_5087
   proline [cytosol] → proline [extracellular]
   Genes: SLC7A2 or SLC7A5 or SLC36A1 or SLC7A1 or SLC43A1 or SLC7A7 or SLC43A2

949. HMR_5322
   Na+ [extracellular] + proline [extracellular] → Na+ [cytosol] + proline [cytosol]
   Genes: SLC38A1 or SLC38A2 or SLC38A4

950. HMR_5506
   proline [cytosol] + serine [extracellular] → proline [extracellular] + serine [cytosol]
   Genes: SLC7A5

951. HMR_5517
   methionine [cytosol] + proline [extracellular] → methionine [extracellular] + proline [cytosol]
   Genes: SLC7A5

952. HMR_5650
   methionine [extracellular] + Na+ [extracellular] + serine [cytosol] → methionine [cytosol] + Na+ [cytosol] + serine [extracellular]
   Genes: SLC7A6 or SLC7A5

953. HMR_5512
   methionine [cytosol] + tryptophan [extracellular] → methionine [extracellular] + tryptophan [cytosol]
   Genes: SLC7A5

954. HMR_5651
   methionine [extracellular] + Na+ [extracellular] + tryptophan [cytosol] → methionine [cytosol] + Na+ [cytosol] + tryptophan [extracellular]
   Genes: SLC7A6 or SLC7A5

955. HMR_5519
   methionine [cytosol] + valine [extracellular] → methionine [extracellular] + valine [cytosol]
   Genes: SLC7A5

956. HMR_5652
   methionine [extracellular] + Na+ [extracellular] + phenylalanine [cytosol] → methionine [cytosol] + Na+ [cytosol] + phenylalanine [extracellular]
   Genes: SLC7A6 or SLC7A5

957. HMR_5520
   methionine [cytosol] + threonine [extracellular] → methionine [extracellular] + threonine [cytosol]
   Genes: SLC7A5

958. HMR_5653
   methionine [extracellular] + Na+ [extracellular] + tyrosine [cytosol] → methionine [cytosol] + Na+ [cytosol] + tyrosine [extracellular]
   Genes: SLC7A6 or SLC7A5

959. HMR_5635
   methionine [cytosol] + Na+ [extracellular] + serine [extracellular] → methionine [extracellular] + Na+ [cytosol] + serine [cytosol]
   Genes: SLC7A6 or SLC7A5

960. HMR_5655
   leucine [cytosol] + methionine [extracellular] + Na+ [extracellular] → leucine [extracellular] + methionine [cytosol] + Na+ [cytosol]
   Genes: SLC7A6 or SLC7A5

961. HMR_5725
   leucine [extracellular] + Na+ [extracellular] + serine [cytosol] → leucine [cytosol] + Na+ [cytosol] + serine [extracellular]
   Genes: SLC7A6

962. HMR_5505
   leucine [cytosol] + serine [extracellular] → leucine [extracellular] + serine [cytosol]
   Genes: SLC7A5

963. HMR_5726
   leucine [extracellular] + methionine [cytosol] + Na+ [extracellular] → leucine [cytosol] + methionine [extracellular] + Na+ [cytosol]
   Genes: SLC7A6

964. HMR_5526
   leucine [cytosol] + tryptophan [extracellular] → leucine [extracellular] + tryptophan [cytosol]
   Genes: SLC7A5

965. HMR_5727
   leucine [extracellular] + Na+ [extracellular] + tryptophan [cytosol] → leucine [cytosol] + Na+ [cytosol] + tryptophan [extracellular]
   Genes: SLC7A6

966. HMR_5535
   leucine [cytosol] + phenylalanine [extracellular] → leucine [extracellular] + phenylalanine [cytosol]
   Genes: SLC7A5 or ABCA1

967. HMR_5728
   leucine [extracellular] + Na+ [extracellular] + phenylalanine [cytosol] → leucine [cytosol] + Na+ [cytosol] + phenylalanine [extracellular]
   Genes: SLC7A6

968. HMR_5543
   leucine [cytosol] + tyrosine [extracellular] → leucine [extracellular] + tyrosine [cytosol]
   Genes: SLC7A5

969. HMR_5729
   leucine [extracellular] + Na+ [extracellular] + tyrosine [cytosol] → leucine [cytosol] + Na+ [cytosol] + tyrosine [extracellular]
   Genes: SLC7A6

970. HMR_5557
   leucine [cytosol] + proline [extracellular] → leucine [extracellular] + proline [cytosol]
   Genes: SLC7A5

971. HMR_5731
   leucine [extracellular] + Na+ [extracellular] + proline [cytosol] → leucine [cytosol] + Na+ [cytosol] + proline [extracellular]
   Genes: SLC7A6

972. HMR_5559
   leucine [cytosol] + valine [extracellular] → leucine [extracellular] + valine [cytosol]
   Genes: SLC7A5

973. HMR_5733
   leucine [extracellular] + Na+ [extracellular] + valine [cytosol] → leucine [cytosol] + Na+ [cytosol] + valine [extracellular]
   Genes: SLC7A6

974. HMR_5560
   leucine [cytosol] + threonine [extracellular] → leucine [extracellular] + threonine [cytosol]
   Genes: SLC7A5

975. HMR_5734
   leucine [extracellular] + Na+ [extracellular] + threonine [cytosol] → leucine [cytosol] + Na+ [cytosol] + threonine [extracellular]
   Genes: SLC7A6

976. HMR_5640
   leucine [cytosol] + Na+ [extracellular] + serine [extracellular] → leucine [extracellular] + Na+ [cytosol] + serine [cytosol]
   Genes: SLC7A6 or SLC7A5

977. HMR_5736
   isoleucine [cytosol] + leucine [extracellular] + Na+ [extracellular] → isoleucine [extracellular] + leucine [cytosol] + Na+ [cytosol]
   Genes: SLC7A6

978. HMR_5902
   isoleucine [extracellular] + lysine [cytosol] + Na+ [extracellular] → isoleucine [cytosol] + lysine [extracellular] + Na+ [cytosol]
   Genes: SLC7A6

979. HMR_5646
   isoleucine [cytosol] + Na+ [extracellular] + serine [extracellular] → isoleucine [extracellular] + Na+ [cytosol] + serine [cytosol]
   Genes: SLC7A6 or SLC7A5

980. HMR_5903
   arginine [cytosol] + isoleucine [extracellular] + Na+ [extracellular] → arginine [extracellular] + isoleucine [cytosol] + Na+ [cytosol]
   Genes: SLC7A6

981. HMR_5661
   isoleucine [cytosol] + methionine [extracellular] + Na+ [extracellular] → isoleucine [extracellular] + methionine [cytosol] + Na+ [cytosol]
   Genes: SLC7A6 or SLC7A5

982. HMR_5904
   isoleucine [extracellular] + Na+ [extracellular] + ornithine [cytosol] → isoleucine [cytosol] + Na+ [cytosol] + ornithine [extracellular]
   Genes: SLC7A6

983. HMR_5676
   isoleucine [cytosol] + Na+ [extracellular] + tryptophan [extracellular] → isoleucine [extracellular] + Na+ [cytosol] + tryptophan [cytosol]
   Genes: SLC7A6 or SLC7A5

984. HMR_5905
   histidine [cytosol] + isoleucine [extracellular] + Na+ [extracellular] → histidine [extracellular] + isoleucine [cytosol] + Na+ [cytosol]
   Genes: SLC7A6

985. HMR_5691
   isoleucine [cytosol] + Na+ [extracellular] + phenylalanine [extracellular] → isoleucine [extracellular] + Na+ [cytosol] + phenylalanine [cytosol]
   Genes: SLC7A6

986. HMR_5906
   citrulline [cytosol] + isoleucine [extracellular] + Na+ [extracellular] → citrulline [extracellular] + isoleucine [cytosol] + Na+ [cytosol]
   Genes: SLC7A6

987. HMR_5706
   isoleucine [cytosol] + Na+ [extracellular] + tyrosine [extracellular] → isoleucine [extracellular] + Na+ [cytosol] + tyrosine [cytosol]
   Genes: SLC7A6

988. HMR_9594
   chloride [extracellular] + isoleucine [extracellular] + 2 Na+ [extracellular] → chloride [cytosol] + isoleucine [cytosol] + 2 Na+ [cytosol]
   Genes: SLC6A9 or SLC6A14

989. HMR_5751
   isoleucine [cytosol] + Na+ [extracellular] + proline [extracellular] → isoleucine [extracellular] + Na+ [cytosol] + proline [cytosol]
   Genes: SLC7A6

990. (reversible) (HMR_5092_REV)
   isoleucine [extracellular] → isoleucine [cytosol]
   Genes: SLC7A2 or SLC7A5 or SLC36A1 or SLC7A1 or SLC43A1 or SLC7A7 or SLC43A2

991. HMR_5781
   isoleucine [cytosol] + Na+ [extracellular] + valine [extracellular] → isoleucine [extracellular] + Na+ [cytosol] + valine [cytosol]
   Genes: SLC7A6

992. (reversible) (HMR_5511_REV)
   isoleucine [extracellular] + serine [cytosol] → isoleucine [cytosol] + serine [extracellular]
   Genes: SLC7A5

993. HMR_5796
   isoleucine [cytosol] + Na+ [extracellular] + threonine [extracellular] → isoleucine [extracellular] + Na+ [cytosol] + threonine [cytosol]
   Genes: SLC7A6

994. (reversible) (HMR_5522_REV)
   isoleucine [extracellular] + methionine [cytosol] → isoleucine [cytosol] + methionine [extracellular]
   Genes: SLC7A5

995. (reversible) (HMR_5472_REV)
   glycine [extracellular] + isoleucine [cytosol] → glycine [cytosol] + isoleucine [extracellular]
   Genes: SLC7A5

996. (reversible) (HMR_5532_REV)
   isoleucine [extracellular] + tryptophan [cytosol] → isoleucine [cytosol] + tryptophan [extracellular]
   Genes: SLC7A5 or ABCA1

997. (reversible) (HMR_5486_REV)
   alanine [extracellular] + isoleucine [cytosol] → alanine [cytosol] + isoleucine [extracellular]
   Genes: SLC7A5

998. (reversible) (HMR_5541_REV)
   isoleucine [extracellular] + phenylalanine [cytosol] → isoleucine [cytosol] + phenylalanine [extracellular]
   Genes: SLC7A5 or ABCA1

999. (reversible) (HMR_5499_REV)
   glutamine [extracellular] + isoleucine [cytosol] → glutamine [cytosol] + isoleucine [extracellular]
   Genes: SLC7A5

1000. (reversible) (HMR_5549_REV)
   isoleucine [extracellular] + tyrosine [cytosol] → isoleucine [cytosol] + tyrosine [extracellular]
   Genes: SLC7A5

1001. (reversible) (HMR_5556_REV)
   cysteine [extracellular] + isoleucine [cytosol] → cysteine [cytosol] + isoleucine [extracellular]
   Genes: SLC7A5

1002. (reversible) (HMR_5562_REV)
   isoleucine [extracellular] + leucine [cytosol] → isoleucine [cytosol] + leucine [extracellular]
   Genes: SLC7A5

1003. (reversible) (HMR_5571_REV)
   asparagine [extracellular] + isoleucine [cytosol] → asparagine [cytosol] + isoleucine [extracellular]
   Genes: SLC7A5

1004. (reversible) (HMR_5567_REV)
   isoleucine [extracellular] + proline [cytosol] → isoleucine [cytosol] + proline [extracellular]
   Genes: SLC7A5

1005. (reversible) (HMR_5577_REV)
   homoserine [extracellular] + isoleucine [cytosol] → homoserine [cytosol] + isoleucine [extracellular]
   Genes: SLC7A5

1006. (reversible) (HMR_5485_REV)
   alanine [extracellular] + homoserine [cytosol] → alanine [cytosol] + homoserine [extracellular]
   Genes: SLC7A5

1007. (reversible) (HMR_5531_REV)
   homoserine [extracellular] + tryptophan [cytosol] → homoserine [cytosol] + tryptophan [extracellular]
   Genes: SLC7A5 or ABCA1

1008. (reversible) (HMR_5498_REV)
   glutamine [extracellular] + homoserine [cytosol] → glutamine [cytosol] + homoserine [extracellular]
   Genes: SLC7A5

1009. (reversible) (HMR_5540_REV)
   homoserine [extracellular] + phenylalanine [cytosol] → homoserine [cytosol] + phenylalanine [extracellular]
   Genes: SLC7A5 or ABCA1

1010. (reversible) (HMR_5555_REV)
   cysteine [extracellular] + homoserine [cytosol] → cysteine [cytosol] + homoserine [extracellular]
   Genes: SLC7A5

1011. (reversible) (HMR_5548_REV)
   homoserine [extracellular] + tyrosine [cytosol] → homoserine [cytosol] + tyrosine [extracellular]
   Genes: SLC7A5

1012. (reversible) (HMR_5570_REV)
   asparagine [extracellular] + homoserine [cytosol] → asparagine [cytosol] + homoserine [extracellular]
   Genes: SLC7A5

1013. (reversible) (HMR_5561_REV)
   homoserine [extracellular] + leucine [cytosol] → homoserine [cytosol] + leucine [extracellular]
   Genes: SLC7A5

1014. HMR_5872
   leucine [extracellular] + lysine [cytosol] + Na+ [extracellular] → leucine [cytosol] + lysine [extracellular] + Na+ [cytosol]
   Genes: SLC7A6

1015. HMR_5670
   leucine [cytosol] + Na+ [extracellular] + tryptophan [extracellular] → leucine [extracellular] + Na+ [cytosol] + tryptophan [cytosol]
   Genes: SLC7A6 or SLC7A5

1016. HMR_5873
   arginine [cytosol] + leucine [extracellular] + Na+ [extracellular] → arginine [extracellular] + leucine [cytosol] + Na+ [cytosol]
   Genes: SLC7A6 or SLC7A7 or SLC3A2

1017. HMR_5685
   leucine [cytosol] + Na+ [extracellular] + phenylalanine [extracellular] → leucine [extracellular] + Na+ [cytosol] + phenylalanine [cytosol]
   Genes: SLC7A6

1018. HMR_5874
   leucine [extracellular] + Na+ [extracellular] + ornithine [cytosol] → leucine [cytosol] + Na+ [cytosol] + ornithine [extracellular]
   Genes: SLC7A6

1019. HMR_5700
   leucine [cytosol] + Na+ [extracellular] + tyrosine [extracellular] → leucine [extracellular] + Na+ [cytosol] + tyrosine [cytosol]
   Genes: SLC7A6

1020. HMR_5875
   histidine [cytosol] + leucine [extracellular] + Na+ [extracellular] → histidine [extracellular] + leucine [cytosol] + Na+ [cytosol]
   Genes: SLC7A6

1021. HMR_5746
   leucine [cytosol] + Na+ [extracellular] + proline [extracellular] → leucine [extracellular] + Na+ [cytosol] + proline [cytosol]
   Genes: SLC7A6

1022. HMR_5876
   citrulline [cytosol] + leucine [extracellular] + Na+ [extracellular] → citrulline [extracellular] + leucine [cytosol] + Na+ [cytosol]
   Genes: SLC7A6

1023. HMR_5776
   leucine [cytosol] + Na+ [extracellular] + valine [extracellular] → leucine [extracellular] + Na+ [cytosol] + valine [cytosol]
   Genes: SLC7A6

1024. HMR_9595
   chloride [extracellular] + leucine [extracellular] + 2 Na+ [extracellular] → chloride [cytosol] + leucine [cytosol] + 2 Na+ [cytosol]
   Genes: SLC6A9 or SLC6A14

1025. HMR_5791
   leucine [cytosol] + Na+ [extracellular] + threonine [extracellular] → leucine [extracellular] + Na+ [cytosol] + threonine [cytosol]
   Genes: SLC7A6

1026. Transport of Leucine by Y+Lat1 Or Y+Lat2 with Symporter of H (LEUyLAThtc)
   arginine [cytosol] + H+ [extracellular] + leucine [extracellular] → arginine [extracellular] + H+ [cytosol] + leucine [cytosol]
   Genes: (SLC7A6 and SLC3A2) or (SLC7A7 and SLC3A2)

1027. Transport of 3, 4-Dihydroxy-L-Phenylalanine by Lat1 in Association with 4F2Hc, Across the Apical Surface of the Membranes (34DHPHELAT1tc)
   L-dopa [extracellular] + leucine [cytosol] → L-dopa [cytosol] + leucine [extracellular]
   Genes: SLC7A5 and SLC3A2

1028. (reversible) (HMR_5085_REV)
   leucine [extracellular] → leucine [cytosol]
   Genes: SLC7A2 or SLC7A5 or SLC36A1 or SLC7A1 or SLC43A1 or SLC7A7 or SLC43A2

1029. Transport of L-Kynurenine (LKYNRtr3), EC 5.1.3.1
   leucine [cytosol] + kynurenine [extracellular] → kynurenine [cytosol] + leucine [extracellular]
   Genes: SLC43A1

1030. Transport of L-Kynurenine (reversible) (LKYNRtr_REV)
   kynurenine [cytosol] → kynurenine [extracellular]
   Genes: SLC43A1 or SLC43A2

1031. Transport of L-Kynurenine (LKYNRtr)
   kynurenine [extracellular] → kynurenine [cytosol]
   Genes: SLC43A1 or SLC43A2

1032. Transport of L-Kynurenine (reversible) (LKYNRtr3_REV), EC 5.1.3.1
   kynurenine [cytosol] + leucine [extracellular] → leucine [cytosol] + kynurenine [extracellular]
   Genes: SLC43A1

1033. (reversible) (HMR_5466_REV)
   glycine [extracellular] + leucine [cytosol] → glycine [cytosol] + leucine [extracellular]
   Genes: SLC7A5

1034. (reversible) (HMR_5505_REV)
   leucine [extracellular] + serine [cytosol] → leucine [cytosol] + serine [extracellular]
   Genes: SLC7A5

1035. (reversible) (HMR_5480_REV)
   alanine [extracellular] + leucine [cytosol] → alanine [cytosol] + leucine [extracellular]
   Genes: SLC7A5

1036. (reversible) (HMR_5516_REV)
   leucine [extracellular] + methionine [cytosol] → leucine [cytosol] + methionine [extracellular]
   Genes: SLC7A5 and SLC3A2

1037. (reversible) (HMR_5493_REV)
   glutamine [extracellular] + leucine [cytosol] → glutamine [cytosol] + leucine [extracellular]
   Genes: SLC7A5

1038. (reversible) (HMR_5526_REV)
   leucine [extracellular] + tryptophan [cytosol] → leucine [cytosol] + tryptophan [extracellular]
   Genes: SLC7A5

1039. (reversible) (HMR_5558_REV)
   asparagine [extracellular] + leucine [cytosol] → asparagine [cytosol] + leucine [extracellular]
   Genes: SLC7A5

1040. (reversible) (HMR_5535_REV)
   leucine [extracellular] + phenylalanine [cytosol] → leucine [cytosol] + phenylalanine [extracellular]
   Genes: SLC7A5 or ABCA1

1041. Hydrolysis of Leucylleucine (reversible) (No1) (LEULEULAPc_REVNo1)
   2 leucine [cytosol] + 8.8146e-07 prot_P28838 [extracellular] → H2O [cytosol] + Leucylleucine [cytosol]
   Genes: LAP3

1042. Hydrolysis of Leucylleucine (No1) (LEULEULAPcNo1)
   H2O [cytosol] + Leucylleucine [cytosol] + 8.8146e-07 prot_P28838 [extracellular] → 2 leucine [cytosol]
   Genes: LAP3

1043. HMR_5680
   Na+ [extracellular] + phenylalanine [extracellular] + serine [cytosol] → Na+ [cytosol] + phenylalanine [cytosol] + serine [extracellular]
   Genes: SLC7A6

1044. HMR_5523
   phenylalanine [cytosol] + tryptophan [extracellular] → phenylalanine [extracellular] + tryptophan [cytosol]
   Genes: SLC7A5

1045. HMR_5681
   methionine [cytosol] + Na+ [extracellular] + phenylalanine [extracellular] → methionine [extracellular] + Na+ [cytosol] + phenylalanine [cytosol]
   Genes: SLC7A6

1046. HMR_5656
   methionine [extracellular] + Na+ [extracellular] + proline [cytosol] → methionine [cytosol] + Na+ [cytosol] + proline [extracellular]
   Genes: SLC7A6 or SLC7A5

1047. HMR_5666
   methionine [cytosol] + Na+ [extracellular] + tryptophan [extracellular] → methionine [extracellular] + Na+ [cytosol] + tryptophan [cytosol]
   Genes: SLC7A6 or SLC7A5

1048. HMR_5658
   methionine [extracellular] + Na+ [extracellular] + valine [cytosol] → methionine [cytosol] + Na+ [cytosol] + valine [extracellular]
   Genes: SLC7A6 or SLC7A5

1049. HMR_5696
   methionine [cytosol] + Na+ [extracellular] + tyrosine [extracellular] → methionine [extracellular] + Na+ [cytosol] + tyrosine [cytosol]
   Genes: SLC7A6

1050. HMR_5659
   methionine [extracellular] + Na+ [extracellular] + threonine [cytosol] → methionine [cytosol] + Na+ [cytosol] + threonine [extracellular]
   Genes: SLC7A6 or SLC7A5

1051. HMR_5741
   methionine [cytosol] + Na+ [extracellular] + proline [extracellular] → methionine [extracellular] + Na+ [cytosol] + proline [cytosol]
   Genes: SLC7A6

1052. HMR_5847
   lysine [cytosol] + methionine [extracellular] + Na+ [extracellular] → lysine [extracellular] + methionine [cytosol] + Na+ [cytosol]
   Genes: SLC7A6

1053. HMR_5071
   lysine [extracellular] → lysine [cytosol]
   Genes: SLC7A2 or SLC38A4 or SLC7A1

1054. HMR_5579
   lysine [cytosol] + ornithine [extracellular] → lysine [extracellular] + ornithine [cytosol]
   Genes: SLC7A6 or SLC7A5

1055. HMR_8917
   lysine [extracellular] + Na+ [extracellular] → lysine [cytosol] + Na+ [cytosol]
   Genes: SLC22A5 or SLC6A14

1056. HMR_5842
   lysine [cytosol] + Na+ [extracellular] + serine [extracellular] → lysine [extracellular] + Na+ [cytosol] + serine [cytosol]
   Genes: SLC7A6 or SLC7A7

1057. HMR_9596
   chloride [extracellular] + lysine [extracellular] + 2 Na+ [extracellular] → chloride [cytosol] + lysine [cytosol] + 2 Na+ [cytosol]
   Genes: SLC6A9 or SLC6A14

1058. HMR_5852
   lysine [cytosol] + Na+ [extracellular] + tryptophan [extracellular] → lysine [extracellular] + Na+ [cytosol] + tryptophan [cytosol]
   Genes: SLC7A6

1059. (reversible) (HMR_5579_REV)
   lysine [extracellular] + ornithine [cytosol] → lysine [cytosol] + ornithine [extracellular]
   Genes: SLC7A6 or SLC7A5

1060. HMR_5857
   lysine [cytosol] + Na+ [extracellular] + phenylalanine [extracellular] → lysine [extracellular] + Na+ [cytosol] + phenylalanine [cytosol]
   Genes: SLC7A6

1061. HMR_5533
   phenylalanine [cytosol] + tyrosine [extracellular] → phenylalanine [extracellular] + tyrosine [cytosol]
   Genes: SLC7A5 or ABCA1

1062. HMR_5682
   Na+ [extracellular] + phenylalanine [extracellular] + tryptophan [cytosol] → Na+ [cytosol] + phenylalanine [cytosol] + tryptophan [extracellular]
   Genes: SLC7A6

1063. HMR_5536
   phenylalanine [cytosol] + proline [extracellular] → phenylalanine [extracellular] + proline [cytosol]
   Genes: SLC7A5 or ABCA1

1064. HMR_5683
   Na+ [extracellular] + phenylalanine [extracellular] + tyrosine [cytosol] → Na+ [cytosol] + phenylalanine [cytosol] + tyrosine [extracellular]
   Genes: SLC7A6

1065. HMR_5538
   phenylalanine [cytosol] + valine [extracellular] → phenylalanine [extracellular] + valine [cytosol]
   Genes: SLC7A5 or ABCA1

1066. HMR_5686
   Na+ [extracellular] + phenylalanine [extracellular] + proline [cytosol] → Na+ [cytosol] + phenylalanine [cytosol] + proline [extracellular]
   Genes: SLC7A6

1067. HMR_5539
   phenylalanine [cytosol] + threonine [extracellular] → phenylalanine [extracellular] + threonine [cytosol]
   Genes: SLC7A5 or ABCA1

1068. HMR_5688
   Na+ [extracellular] + phenylalanine [extracellular] + valine [cytosol] → Na+ [cytosol] + phenylalanine [cytosol] + valine [extracellular]
   Genes: SLC7A6

1069. HMR_5637
   Na+ [extracellular] + phenylalanine [cytosol] + serine [extracellular] → Na+ [cytosol] + phenylalanine [extracellular] + serine [cytosol]
   Genes: SLC7A6 or SLC7A5

1070. HMR_5689
   Na+ [extracellular] + phenylalanine [extracellular] + threonine [cytosol] → Na+ [cytosol] + phenylalanine [cytosol] + threonine [extracellular]
   Genes: SLC7A6

1071. HMR_5667
   Na+ [extracellular] + phenylalanine [cytosol] + tryptophan [extracellular] → Na+ [cytosol] + phenylalanine [extracellular] + tryptophan [cytosol]
   Genes: SLC7A6 or SLC7A5

1072. HMR_5858
   arginine [cytosol] + Na+ [extracellular] + phenylalanine [extracellular] → arginine [extracellular] + Na+ [cytosol] + phenylalanine [cytosol]
   Genes: SLC7A6

1073. HMR_5698
   Na+ [extracellular] + phenylalanine [cytosol] + tyrosine [extracellular] → Na+ [cytosol] + phenylalanine [extracellular] + tyrosine [cytosol]
   Genes: SLC7A6

1074. HMR_5859
   Na+ [extracellular] + ornithine [cytosol] + phenylalanine [extracellular] → Na+ [cytosol] + ornithine [extracellular] + phenylalanine [cytosol]
   Genes: SLC7A6

1075. HMR_5094
   ornithine [extracellular] → ornithine [cytosol]
   Genes: SLC7A2 or SLC38A4 or SLC7A1

1076. HMR_5844
   Na+ [extracellular] + ornithine [cytosol] + serine [extracellular] → Na+ [cytosol] + ornithine [extracellular] + serine [cytosol]
   Genes: SLC7A6

1077. HMR_5508
   serine [cytosol] + valine [extracellular] → serine [extracellular] + valine [cytosol]
   Genes: SLC7A5

1078. HMR_5636
   Na+ [extracellular] + serine [extracellular] + tryptophan [cytosol] → Na+ [cytosol] + serine [cytosol] + tryptophan [extracellular]
   Genes: SLC7A6 or SLC7A5

1079. HMR_5509
   serine [cytosol] + threonine [extracellular] → serine [extracellular] + threonine [cytosol]
   Genes: SLC7A5

1080. HMR_5638
   Na+ [extracellular] + serine [extracellular] + tyrosine [cytosol] → Na+ [cytosol] + serine [cytosol] + tyrosine [extracellular]
   Genes: SLC7A6 or SLC7A5

1081. HMR_5665
   Na+ [extracellular] + serine [cytosol] + tryptophan [extracellular] → Na+ [cytosol] + serine [extracellular] + tryptophan [cytosol]
   Genes: SLC7A6 or SLC7A5

1082. HMR_5641
   Na+ [extracellular] + proline [cytosol] + serine [extracellular] → Na+ [cytosol] + proline [extracellular] + serine [cytosol]
   Genes: SLC7A6 or SLC7A5

1083. HMR_5740
   Na+ [extracellular] + proline [extracellular] + serine [cytosol] → Na+ [cytosol] + proline [cytosol] + serine [extracellular]
   Genes: SLC7A6

1084. HMR_5527
   proline [cytosol] + tryptophan [extracellular] → proline [extracellular] + tryptophan [cytosol]
   Genes: SLC7A5 or ABCA1

1085. HMR_5742
   Na+ [extracellular] + proline [extracellular] + tryptophan [cytosol] → Na+ [cytosol] + proline [cytosol] + tryptophan [extracellular]
   Genes: SLC7A6

1086. HMR_5544
   proline [cytosol] + tyrosine [extracellular] → proline [extracellular] + tyrosine [cytosol]
   Genes: SLC7A5

1087. HMR_5743
   Na+ [extracellular] + phenylalanine [cytosol] + proline [extracellular] → Na+ [cytosol] + phenylalanine [extracellular] + proline [cytosol]
   Genes: SLC7A6

1088. HMR_5861
   citrulline [cytosol] + Na+ [extracellular] + phenylalanine [extracellular] → citrulline [extracellular] + Na+ [cytosol] + phenylalanine [cytosol]
   Genes: SLC7A6

1089. HMR_5773
   Na+ [extracellular] + phenylalanine [cytosol] + valine [extracellular] → Na+ [cytosol] + phenylalanine [extracellular] + valine [cytosol]
   Genes: SLC7A6

1090. Transport of Phenylalanine by Y+Lat1 Or Y+Lat2 with Symport of H (PHEyLATthc)
   arginine [cytosol] + H+ [extracellular] + phenylalanine [extracellular] → arginine [extracellular] + H+ [cytosol] + phenylalanine [cytosol]
   Genes: (SLC7A6 and SLC3A2) or (SLC7A7 and SLC3A2)

1091. HMR_5788
   Na+ [extracellular] + phenylalanine [cytosol] + threonine [extracellular] → Na+ [cytosol] + phenylalanine [extracellular] + threonine [cytosol]
   Genes: SLC7A6

1092. (reversible) (HMR_5082_REV)
   phenylalanine [extracellular] → phenylalanine [cytosol]
   Genes: SLC7A2 or SLC7A5 or SLC36A1 or SLC7A1 or SLC43A1 or SLC7A7 or SLC43A2

1093. (reversible) (HMR_5463_REV)
   glycine [extracellular] + phenylalanine [cytosol] → glycine [cytosol] + phenylalanine [extracellular]
   Genes: SLC7A5

1094. (reversible) (HMR_5502_REV)
   phenylalanine [extracellular] + serine [cytosol] → phenylalanine [cytosol] + serine [extracellular]
   Genes: SLC7A5

1095. (reversible) (HMR_5477_REV)
   alanine [extracellular] + phenylalanine [cytosol] → alanine [cytosol] + phenylalanine [extracellular]
   Genes: SLC7A5

1096. (reversible) (HMR_5523_REV)
   phenylalanine [extracellular] + tryptophan [cytosol] → phenylalanine [cytosol] + tryptophan [extracellular]
   Genes: SLC7A5

1097. (reversible) (HMR_5490_REV)
   glutamine [extracellular] + phenylalanine [cytosol] → glutamine [cytosol] + phenylalanine [extracellular]
   Genes: SLC7A5

1098. (reversible) (HMR_5533_REV)
   phenylalanine [extracellular] + tyrosine [cytosol] → phenylalanine [cytosol] + tyrosine [extracellular]
   Genes: SLC7A5 or ABCA1

1099. (reversible) (HMR_5513_REV)
   methionine [extracellular] + phenylalanine [cytosol] → methionine [cytosol] + phenylalanine [extracellular]
   Genes: SLC7A5

1100. HMR_5771
   methionine [cytosol] + Na+ [extracellular] + valine [extracellular] → methionine [extracellular] + Na+ [cytosol] + valine [cytosol]
   Genes: SLC7A6

1101. HMR_5849
   methionine [extracellular] + Na+ [extracellular] + ornithine [cytosol] → methionine [cytosol] + Na+ [cytosol] + ornithine [extracellular]
   Genes: SLC7A6

1102. HMR_5786
   methionine [cytosol] + Na+ [extracellular] + threonine [extracellular] → methionine [extracellular] + Na+ [cytosol] + threonine [cytosol]
   Genes: SLC7A6

1103. HMR_5851
   citrulline [cytosol] + methionine [extracellular] + Na+ [extracellular] → citrulline [extracellular] + methionine [cytosol] + Na+ [cytosol]
   Genes: SLC7A6

1104. (reversible) (HMR_5461_REV)
   glycine [extracellular] + methionine [cytosol] → glycine [cytosol] + methionine [extracellular]
   Genes: SLC7A5

1105. HMR_9597
   chloride [extracellular] + methionine [extracellular] + 2 Na+ [extracellular] → chloride [cytosol] + methionine [cytosol] + 2 Na+ [cytosol]
   Genes: SLC6A9 or SLC6A14

1106. (reversible) (HMR_5475_REV)
   alanine [extracellular] + methionine [cytosol] → alanine [cytosol] + methionine [extracellular]
   Genes: SLC7A5

1107. Transport of Methionine by Y+Lat1 Or Y+Lat2 with Symporter of H (METyLATthc)
   arginine [cytosol] + H+ [extracellular] + methionine [extracellular] → arginine [extracellular] + H+ [cytosol] + methionine [cytosol]
   Genes: (SLC7A6 and SLC3A2) or (SLC7A7 and SLC3A2)

1108. (reversible) (HMR_5500_REV)
   methionine [extracellular] + serine [cytosol] → methionine [cytosol] + serine [extracellular]
   Genes: SLC7A5

1109. HMR_5643
   Na+ [extracellular] + serine [extracellular] + valine [cytosol] → Na+ [cytosol] + serine [cytosol] + valine [extracellular]
   Genes: SLC7A6 or SLC7A5

1110. HMR_5695
   Na+ [extracellular] + serine [cytosol] + tyrosine [extracellular] → Na+ [cytosol] + serine [extracellular] + tyrosine [cytosol]
   Genes: SLC7A6

1111. HMR_5644
   Na+ [extracellular] + serine [extracellular] + threonine [cytosol] → Na+ [cytosol] + serine [cytosol] + threonine [extracellular]
   Genes: SLC7A6 or SLC1A5 or SLC1A4

1112. HMR_5770
   Na+ [extracellular] + serine [cytosol] + valine [extracellular] → Na+ [cytosol] + serine [extracellular] + valine [cytosol]
   Genes: SLC7A6

1113. HMR_5846
   citrulline [cytosol] + Na+ [extracellular] + serine [extracellular] → citrulline [extracellular] + Na+ [cytosol] + serine [cytosol]
   Genes: SLC7A6

1114. HMR_5785
   Na+ [extracellular] + serine [cytosol] + threonine [extracellular] → Na+ [cytosol] + serine [extracellular] + threonine [cytosol]
   Genes: SLC7A6 or SLC1A5 or SLC1A4

1115. HMR_6374
   H+ [extracellular] + serine [extracellular] → H+ [cytosol] + serine [cytosol]
   Genes: SLC36A1 or SLC36A4

1116. (reversible) (HMR_5460_REV)
   glycine [extracellular] + serine [cytosol] → glycine [cytosol] + serine [extracellular]
   Genes: SLC7A5 or SLC3A2

1117. HMR_6375
   Na+ [extracellular] + serine [extracellular] → Na+ [cytosol] + serine [cytosol]
   Genes: SLC38A1 or SLC38A2 or SLC38A4 or SLC6A14

1118. (reversible) (HMR_5474_REV)
   alanine [extracellular] + serine [cytosol] → alanine [cytosol] + serine [extracellular]
   Genes: SLC7A5

1119. HMR_6381
   H+ [cytosol] + Na+ [extracellular] + serine [extracellular] → H+ [extracellular] + Na+ [cytosol] + serine [cytosol]
   Genes: SLC38A5 or SLC38A1 or SLC38A2 or SLC38A4 or SLC6A14

1120. (reversible) (HMR_5506_REV)
   proline [extracellular] + serine [cytosol] → proline [cytosol] + serine [extracellular]
   Genes: SLC7A5

1121. HMR_5564
   proline [cytosol] + valine [extracellular] → proline [extracellular] + valine [cytosol]
   Genes: SLC7A5

1122. HMR_5744
   Na+ [extracellular] + proline [extracellular] + tyrosine [cytosol] → Na+ [cytosol] + proline [cytosol] + tyrosine [extracellular]
   Genes: SLC7A6

1123. HMR_5565
   proline [cytosol] + threonine [extracellular] → proline [extracellular] + threonine [cytosol]
   Genes: SLC7A5

1124. HMR_5748
   Na+ [extracellular] + proline [extracellular] + valine [cytosol] → Na+ [cytosol] + proline [cytosol] + valine [extracellular]
   Genes: SLC7A6

1125. HMR_5671
   Na+ [extracellular] + proline [cytosol] + tryptophan [extracellular] → Na+ [cytosol] + proline [extracellular] + tryptophan [cytosol]
   Genes: SLC7A6 or SLC7A5

1126. HMR_5749
   Na+ [extracellular] + proline [extracellular] + threonine [cytosol] → Na+ [cytosol] + proline [cytosol] + threonine [extracellular]
   Genes: SLC7A6

1127. HMR_5701
   Na+ [extracellular] + proline [cytosol] + tyrosine [extracellular] → Na+ [cytosol] + proline [extracellular] + tyrosine [cytosol]
   Genes: SLC7A6

1128. HMR_5877
   lysine [cytosol] + Na+ [extracellular] + proline [extracellular] → lysine [extracellular] + Na+ [cytosol] + proline [cytosol]
   Genes: SLC7A6

1129. HMR_5777
   Na+ [extracellular] + proline [cytosol] + valine [extracellular] → Na+ [cytosol] + proline [extracellular] + valine [cytosol]
   Genes: SLC7A6

1130. HMR_5878
   arginine [cytosol] + Na+ [extracellular] + proline [extracellular] → arginine [extracellular] + Na+ [cytosol] + proline [cytosol]
   Genes: SLC7A6

1131. HMR_5792
   Na+ [extracellular] + proline [cytosol] + threonine [extracellular] → Na+ [cytosol] + proline [extracellular] + threonine [cytosol]
   Genes: SLC7A6

1132. HMR_5879
   Na+ [extracellular] + ornithine [cytosol] + proline [extracellular] → Na+ [cytosol] + ornithine [extracellular] + proline [cytosol]
   Genes: SLC7A6

1133. Aspartate Intake by System Asct-1 Transporter (ASPPROASCT1)
   aspartate [extracellular] + Na+ [extracellular] + proline [cytosol] → aspartate [cytosol] + Na+ [cytosol] + proline [extracellular]
   Genes: SLC1A4

1134. HMR_5880
   histidine [cytosol] + Na+ [extracellular] + proline [extracellular] → histidine [extracellular] + Na+ [cytosol] + proline [cytosol]
   Genes: SLC7A6

1135. Glutamate Intake by System Asct-1 Transporter (GLUPROASCT1)
   glutamate [extracellular] + Na+ [extracellular] + proline [cytosol] → glutamate [cytosol] + Na+ [cytosol] + proline [extracellular]
   Genes: SLC1A4

1136. HMR_4931
   cystine [extracellular] + glutamate [cytosol] → cystine [cytosol] + glutamate [extracellular]
   Genes: SLC7A11 and SLC3A2

1137. HMR_4932
   glutamate [extracellular] + H+ [extracellular] + K+ [cytosol] + 3 Na+ [extracellular] → glutamate [cytosol] + H+ [cytosol] + K+ [extracellular] + 3 Na+ [cytosol]
   Genes: SLC1A3 or SLC1A1

1138. HMR_5122
   glutamate [cytosol] + H+ [cytosol] → glutamate [mitochondria] + H+ [mitochondria]
   Genes: SLC25A22

1139. HMR_5330
   glutamate [extracellular] + Na+ [extracellular] → glutamate [cytosol] + Na+ [cytosol]
   Genes: SLC1A3 or SLC1A1 or SLC25A20

1140. HMR_5881
   citrulline [cytosol] + Na+ [extracellular] + proline [extracellular] → citrulline [extracellular] + Na+ [cytosol] + proline [cytosol]
   Genes: SLC7A6

1141. (reversible) (HMR_5467_REV)
   glycine [extracellular] + proline [cytosol] → glycine [cytosol] + proline [extracellular]
   Genes: SLC7A5

1142. HMR_6373
   H+ [extracellular] + proline [extracellular] → H+ [cytosol] + proline [cytosol]
   Genes: SLC36A1 or SLC36A4

1143. (reversible) (HMR_5481_REV)
   alanine [extracellular] + proline [cytosol] → alanine [cytosol] + proline [extracellular]
   Genes: SLC7A5

1144. (reversible) (HMR_5527_REV)
   proline [extracellular] + tryptophan [cytosol] → proline [cytosol] + tryptophan [extracellular]
   Genes: SLC7A5 or ABCA1

1145. (reversible) (HMR_5494_REV)
   glutamine [extracellular] + proline [cytosol] → glutamine [cytosol] + proline [extracellular]
   Genes: SLC7A5

1146. (reversible) (HMR_5544_REV)
   proline [extracellular] + tyrosine [cytosol] → proline [cytosol] + tyrosine [extracellular]
   Genes: SLC7A5

1147. (reversible) (HMR_5517_REV)
   methionine [extracellular] + proline [cytosol] → methionine [cytosol] + proline [extracellular]
   Genes: SLC7A5

1148. (reversible) (HMR_5564_REV)
   proline [extracellular] + valine [cytosol] → proline [cytosol] + valine [extracellular]
   Genes: SLC7A5

1149. (reversible) (HMR_5536_REV)
   phenylalanine [extracellular] + proline [cytosol] → phenylalanine [cytosol] + proline [extracellular]
   Genes: SLC7A5 or ABCA1

1150. (reversible) (HMR_5534_REV)
   cysteine [extracellular] + phenylalanine [cytosol] → cysteine [cytosol] + phenylalanine [extracellular]
   Genes: SLC7A5 or ABCA1